SRR9274992.asm1 (Gibbons-Lab/2021_microbiome_course_data): Fatty acid synthesis
Organism: an organism or community that the file does not name
4 reactions and 1 gene.
The model file names no subsystems; reactions are grouped by the subsystem or pathway that their identifiers have in BiGG, VMH, KEGG or MetaCyc, so a group may be only a fragment of its pathway.

- Dodecanoyl-ACP (n-C12:0ACP) + 2 H+ + Malonyl-[acyl-carrier protein] + NADPH -> Acyl carrier protein + CO2 + H2O + NADP+ + Cis-tetradec-7-enoyl-[acyl-carrier protein] (n-C14:1) in the cytosol. Fatty acid biosynthesis (n-C14:1), no gene assigned. MetaNetX MNXR99417.
- Acetyl-CoA + 23 H+ + 8 Malonyl CoA + 16 NADPH -> 8 CO2 + 9 CoA + 7 H2O + 16 NADP+ + Octadecanoate (n-C18:0) in the cytosol. B-ketoacyl synthetase (octadecanoate) (EC 2.3.1.41), encoded by k141_53_40. MetaNetX MNXR100911.
- Acetyl-CoA + 22 H+ + 8 Malonyl CoA + 15 NADPH -> 8 CO2 + 9 CoA + 7 H2O + 15 NADP+ + Octadecenoate (n-C18:1) in the cytosol. B-ketoacyl synthetase (n-C18:1), encoded by k141_53_40. MetaNetX MNXR100915.
- Acetyl-CoA + 19 H+ + 7 Malonyl CoA + 13 NADPH -> 7 CO2 + 8 CoA + 6 H2O + Hexadecenoate (n-C16:1) + 13 NADP+ in the cytosol. B-ketoacyl synthetase (n-C16:1), encoded by k141_53_40. MetaNetX MNXR100923.